Generated by homology with MetaCyc database (JunGeng/Microbiota-D3): anhydromuropeptides recycling I
Organism: Faecalibacterium prausnitzii
6 reactions and 6 genes.

reaction | equation | compartment | EC | gene rule | PMID
N-acetylglucosamine-6-phosphate deacetylase | N-Acetyl-D-glucosamine 6-phosphate + H2O => acetate + D-Glucosamine phosphate | system | 3.5.1.25 | WP_005928694.1 or WP_005933024.1 | -
phosphoglucosamine mutase | D-Glucosamine phosphate <=> alpha-D-glucosamine 1-phosphate | system | 5.4.2.10 | WP_005930023.1 | -
glucosamine-1-phosphate N-acetyltransferase;glucosamine-1-phosphate acetyltransferase | acetyl-CoA + alpha-D-glucosamine 1-phosphate => coenzyme A + N-acetyl-alpha-D-glucosamine 1-phosphate + H+ | system | 2.3.1.157 | WP_005930161.1 | -
UDP-N-acetylglucosamine pyrophosphorylase;N-acetylglucosamine-1-phosphate uridylyltransferase;N-acetylglucosamine-1-phosphate uridyltransferase;UDP-N-acetylglucosamine diphosphorylase | N-acetyl-alpha-D-glucosamine 1-phosphate + H+ + UTP => diphosphate + UDP-N-acetyl-alpha-D-glucosamine | system | 2.7.7.23 | WP_005930161.1 | -
UDP-N-acetylglucosamine 1-carboxyvinyltransferase;UDP-N-acetylglucosamine enolpyruvyl transferase | phosphoenolpyruvate + UDP-N-acetyl-alpha-D-glucosamine => phosphate + UDP-N-acetyl-alpha-D-glucosamine-enolpyruvate | system | 2.5.1.7 | WP_035395013.1 | -
UDP-N-acetylenolpyruvylglucosamine reductase;UDP-N-acetylenolpyruvoylglucosamine reductase | NADPH + H+ + UDP-N-acetyl-alpha-D-glucosamine-enolpyruvate => NADP+ + UDP-N-acetyl-alpha-D-muramate | system | 1.3.1.98 | WP_005934317.1 | -